Model Exported from COBRA Toolbox (segrelab/Prochlorococcus_Model): Pyruvate metabolism
Organism: Prochlorococcus marinus subsp. pastoris str. CCMP1986
7 reactions and 9 genes.

- NAD+ + (S)-Malate -> NADH + CO2 + Pyruvate + H+ in the cytoplasm. Malic enzyme, encoded by COBRAProtein146.
- ATP + Acetate -> Diphosphate + Acetyl adenylate in the cytoplasm. ATP:acetate adenylyltransferase, encoded by COBRAProtein245.
- CoA + Acetyl adenylate -> AMP + Acetyl_CoA in the cytoplasm. acetyl adenylate:CoA acetyltransferase, encoded by COBRAProtein245.
- ATP + H+ + HCO3- + Acetyl_CoA -> ADP + Orthophosphate + Malonyl-CoA in the cytoplasm. Acetyl-CoA:carbon-dioxide ligase, encoded by COBRAProtein9 and COBRAProtein19 and COBRAProtein203 and COBRAProtein291.
- FAD + (S)-Malate <-> Oxaloacetate + FADH2 in the cytoplasm. (S)-Malate:FAD oxidoreductase, encoded by COBRAProtein163.
- Diphosphate + Oxaloacetate -> Orthophosphate + CO2 + Phosphoenolpyruvate in the cytoplasm. Phophoenolpyruvate carboxykinase, encoded by COBRAProtein145.
- H2O + CO2 + Phosphoenolpyruvate -> Orthophosphate + Oxaloacetate in the cytoplasm. Phosphoenolpyruvate carboxylase, encoded by COBRAProtein509.

Genes: COBRAProtein145, COBRAProtein146, COBRAProtein245, COBRAProtein509, COBRAProtein9, COBRAProtein19, COBRAProtein203, COBRAProtein291, COBRAProtein163